Path2Models BMID000000142037: Sphingolipid metabolism
Organism: Clostridium botulinum (strain ATCC 19397 / Type A)
2 reactions and 1 gene.
The model assigns no subsystems; reactions are grouped by the KEGG pathway of their KEGG reaction, so a group may be only a fragment of its pathway. Arrows are two-way because the pipeline did not curate directions.

1. UDP-glucose:N-acylsphingosine D-glucosyltransferase, EC 2.4.1.80
   H(+) + UDP + beta-D-glucosyl-(1<->1)-ceramide ⇌ N-acylsphingosine + UDP-D-glucose(2-)  (intracellular)
   Genes: CLB_1230

2. D-Glucosyl-N-acylsphingosine glucohydrolase, EC 3.2.1.45, 3.2.1.62
   H2O + beta-D-glucosyl-(1<->1)-ceramide ⇌ N-acylsphingosine + D-glucopyranose  (intracellular)
   Genes: CLB_1230